SRR9275420.asm1 (Gibbons-Lab/2021_microbiome_course_data): Carbohydrates and related molecules
Organism: an organism or community that the file does not name
6 reactions and 4 genes.
The model file names no subsystems; reactions are grouped by the subsystem or pathway that their identifiers have in BiGG, VMH, KEGG or MetaCyc, so a group may be only a fragment of its pathway.

1. Alpha amylase, EC 3.2.1.1
   Starch => Dextrin  (extracellular space)
   Genes: k141_9_1

2. Arabinose reductase, EC 1.1.1.2, 1.1.1.21
   L-Arabinose + H+ + Nicotinamide adenine dinucleotide phosphate - reduced <=> L Arabinitol + Nicotinamide adenine dinucleotide phosphate  (cytosol)
   Genes: k141_21_256

3. Gluconokinase, EC 2.7.1.12
   ATP + D Gluconate <=> 6-Phospho-D-gluconate + ADP + H+  (cytosol)

4. Methyl cis aconitase
   2-Methylcitrate <=> Methylisocitrate  (cytosol)

5. Maltodextrin glucosidase  dextrin
   Dextrin + 2 H2O => 2 D-Glucose  (cytosol)
   Genes: k141_27_3

6. Tartrate decarboxylase, EC 4.1.1.73
   H+ + L-tartrate => CO2 + (R)-Glycerate  (cytosol)
   Genes: k141_4_21